One subsystem of Chlamydia_trachomatis_D/UW-3/CX_SEED_model (dengxiao01/model_contorl), a genome-scale metabolic model of Chlamydia trachomatis D/UW-3/CX: 3 reactions and 1 gene.
The model file names no subsystems; reactions are grouped by the subsystem or pathway that their identifiers have in BiGG, VMH, KEGG or MetaCyc, so a group may be only a fragment of its pathway.

- (R)-lipoamide + NADH + H(+) ⇌ (R)-dihydrolipoamide + NAD(+) in the cytoplasm. mnxr100066c3 (EC 1.6.2.6, 1.8.1.4), encoded by peg.570.
- acetyl-CoA + formate ⇌ pyruvate + CoA in the cytoplasm. mnxr188637c3 (EC 2.3.1.54), no gene assigned.
- acetyl-CoA + diphosphate + AMP ⇌ acetate + ATP + CoA in the cytoplasm. mnxr190571c3 (EC 6.2.1.1, 6.2.1.17), no gene assigned.

Subsystem: Pyruvate metabolism